# Biosynthesis of secondary metabolites - Xiamenia xianingshaonis (part 2 of 2)
KEGG pathway ebz01110
Organism: Xiamenia xianingshaonis (Prokaryotes > Bacteria > Actinomycetota > Xiamenia)
The steps and any description are KEGG's general ones. This genome's genes are matched to them by orthology.

[Further reactions]
  Citrate <=> cis-Aconitate. Citrate <=> cis-Aconitate + H2O (R01325, EC 4.2.1.3). Catalysed by aconitate hydratase: acnA (J7S26_06815).
  cis-Aconitate <=> Isocitrate. Isocitrate <=> cis-Aconitate + H2O (R01900, EC 4.2.1.3). Catalysed by aconitate hydratase: acnA.
  D-Glucose 1-phosphate <=> ADP-glucose. ATP + D-Glucose 1-phosphate <=> Diphosphate + ADP-glucose (R00948, EC 2.7.7.27). Catalysed by glucose-1-phosphate adenylyltransferase: J7S26_07295.
  Phenylpyruvate <=> L-Phenylalanine. L-Phenylalanine + 2-Oxoglutarate <=> Phenylpyruvate + L-Glutamate (R00694, EC 2.6.1.1). Catalysed by aspartate aminotransferase: J7S26_00245.
  trans,trans-Farnesyl diphosphate <=> di-trans,poly-cis-Undecaprenyl diphosphate. trans,trans-Farnesyl diphosphate + 8 Isopentenyl diphosphate <=> di-trans,poly-cis-Undecaprenyl diphosphate + 8 Diphosphate (R06447, EC 2.5.1.31). Catalysed by undecaprenyl diphosphate synthase: J7S26_07435.
  Acyl-carrier protein + Malonyl-CoA <=> Malonyl-[acyl-carrier protein]. Malonyl-CoA + Acyl-carrier protein <=> CoA + Malonyl-[acyl-carrier protein] (R01626, EC 2.3.1.39). Catalysed by [acyl-carrier-protein] S-malonyltransferase: J7S26_05130.
  Acetyl-CoA <=> Malonyl-CoA. ATP + Acetyl-CoA + HCO3- <=> ADP + Orthophosphate + Malonyl-CoA (R00742, EC 6.4.1.2). Catalysed by acetyl-CoA carboxylase, biotin carboxylase subunit: accC (J7S26_01370).
  Acetate <=> Acetyl-CoA. ATP + Acetate + CoA <=> AMP + Diphosphate + Acetyl-CoA (R00235, EC 6.2.1.1). Catalysed by acetyl-CoA synthetase: J7S26_02945, J7S26_02980.
  Malonyl-CoA <=> Dodecanoyl-[acyl-carrier protein]. Malonyl-CoA + Acetyl-CoA <=> Dodecanoyl-[acyl-carrier protein] (R11671). Catalysed by 3-oxoacyl-[acyl-carrier protein] reductase: fabG (J7S26_05125); [acyl-carrier-protein] S-malonyltransferase: J7S26_05130.
  L-Aspartate <=> Oxaloacetate. L-Aspartate + 2-Oxoglutarate <=> Oxaloacetate + L-Glutamate (R00355, EC 2.6.1.1). Catalysed by aspartate aminotransferase: J7S26_00245.
  Oxaloacetate <=> Phosphoenolpyruvate. ATP + Oxaloacetate <=> ADP + Phosphoenolpyruvate + CO2 (R00341, EC 4.1.1.49). Catalysed by phosphoenolpyruvate carboxykinase (ATP): pckA (J7S26_07415).
  Pyruvate <=> Phosphoenolpyruvate. ATP + Pyruvate <=> ADP + Phosphoenolpyruvate (R00200, EC 2.7.1.40). Catalysed by pyruvate kinase: pyk (J7S26_02625).
  Pyruvate <=> Acetyl-CoA. 2 Reduced ferredoxin + Acetyl-CoA + CO2 + 2 H+ <=> 2 Oxidized ferredoxin + Pyruvate + CoA (R01196, EC 1.2.7.1, 1.2.7.11). Catalysed by pyruvate ferredoxin oxidoreductase alpha subunit: porA (J7S26_06130); pyruvate ferredoxin oxidoreductase beta subunit: J7S26_06125; 2-oxoglutarate/2-oxoacid ferredoxin oxidoreductase subunit alpha: J7S26_02960; 2-oxoglutarate/2-oxoacid ferredoxin oxidoreductase subunit beta: J7S26_02965; pyruvate-ferredoxin/flavodoxin oxidoreductase: nifJ (J7S26_05670).
  L-Tyrosine <=> 3-(4-Hydroxyphenyl)pyruvate. L-Tyrosine + 2-Oxoglutarate <=> 3-(4-Hydroxyphenyl)pyruvate + L-Glutamate (R00734, EC 2.6.1.1). Catalysed by aspartate aminotransferase: J7S26_00245.
  Dimethylallyl diphosphate <=> tRNA containing 6-isopentenyladenosine. Dimethylallyl diphosphate + tRNA adenine <=> Diphosphate + tRNA containing 6-isopentenyladenosine (R01122, EC 2.5.1.75). Catalysed by tRNA dimethylallyltransferase: miaA (J7S26_04260).
  Dimethylallyl diphosphate <=> 1-Hydroxy-2-methyl-2-butenyl 4-diphosphate. Dimethylallyl diphosphate + 2 Oxidized ferredoxin + H2O <=> 1-Hydroxy-2-methyl-2-butenyl 4-diphosphate + 2 Reduced ferredoxin + 2 H+ (R08210, EC 1.17.7.4). Catalysed by 4-hydroxy-3-methylbut-2-en-1-yl diphosphate reductase: ispH.
  2-Oxoglutarate <=> Succinyl-CoA. 2 Reduced ferredoxin + Succinyl-CoA + CO2 + 2 H+ <=> 2 Oxidized ferredoxin + 2-Oxoglutarate + CoA (R01197, EC 1.2.7.11, 1.2.7.3). Catalysed by 2-oxoglutarate/2-oxoacid ferredoxin oxidoreductase subunit alpha: J7S26_02960; 2-oxoglutarate/2-oxoacid ferredoxin oxidoreductase subunit beta: J7S26_02965; 2-oxoglutarate ferredoxin oxidoreductase subunit delta: J7S26_02955; 2-oxoglutarate ferredoxin oxidoreductase subunit gamma: J7S26_02970.
  L-Glutamate <=> L-Glutamyl 5-phosphate. ATP + L-Glutamate <=> ADP + L-Glutamyl 5-phosphate (R00239, EC 2.7.2.11). Catalysed by glutamate 5-kinase: proB (J7S26_05270).
  L-Glutamate <=> N-Acetyl-L-glutamate. Acetyl-CoA + L-Glutamate <=> CoA + N-Acetyl-L-glutamate (R00259, EC 2.3.1.1). Catalysed by glutamate N-acetyltransferase / amino-acid N-acetyltransferase: argJ (J7S26_00955).
  N-Acetyl-L-glutamate <=> N-Acetyl-L-glutamate 5-phosphate. ATP + N-Acetyl-L-glutamate <=> ADP + N-Acetyl-L-glutamate 5-phosphate (R02649, EC 2.7.2.8). Catalysed by acetylglutamate kinase: argB (J7S26_00960).
  3-Phospho-D-glycerate <=> 3-Phospho-D-glyceroyl phosphate. ATP + 3-Phospho-D-glycerate <=> ADP + 3-Phospho-D-glyceroyl phosphate (R01512, EC 2.7.2.3). Catalysed by phosphoglycerate kinase: J7S26_02405.
  3-Phospho-D-glycerate <=> 3-Phosphonooxypyruvate. 3-Phospho-D-glycerate + NAD+ <=> 3-Phosphonooxypyruvate + NADH + H+ (R01513, EC 1.1.1.95). Catalysed by D-3-phosphoglycerate dehydrogenase / 2-oxoglutarate reductase: J7S26_00210, J7S26_02155, J7S26_03610.
  O-Phospho-L-serine <=> 3-Phosphonooxypyruvate. O-Phospho-L-serine + 2-Oxoglutarate <=> 3-Phosphonooxypyruvate + L-Glutamate (R04173, EC 2.6.1.52). Catalysed by phosphoserine aminotransferase: serC (J7S26_02800).
  2-(2'-Methylthio)ethylmalic acid <=> 3-(2'-Methylthio)ethylmalic acid (R08620, EC 4.2.1.170). Catalysed by 3-isopropylmalate/(R)-2-methylmalate dehydratase large subunit: leuC.
  2-Oxo-5-methylthiopentanoic acid <=> Homomethionine. 2-Oxo-5-methylthiopentanoic acid + L-Amino acid <=> Homomethionine + 2-Oxo acid (R08622, EC 2.6.1.-). Catalysed by branched-chain amino acid aminotransferase: J7S26_05345.
  2-Phospho-D-glycerate <=> Phosphoenolpyruvate. 2-Phospho-D-glycerate <=> Phosphoenolpyruvate + H2O (R00658, EC 4.2.1.11). Catalysed by enolase 1/2/3: eno (J7S26_06995).
  2-Phospho-D-glycerate <=> 3-Phospho-D-glycerate (R01518, EC 5.4.2.12). Catalysed by 2,3-bisphosphoglycerate-independent phosphoglycerate mutase: J7S26_02415.
  Ammonia <=> Carbamoyl phosphate. ATP + Ammonia + HCO3- <=> ADP + Carbamoyl phosphate + H2O (R00150, EC 2.7.2.2). Catalysed by carbamate kinase: arcC (J7S26_04995).
  L-Proline <=> (S)-1-Pyrroline-5-carboxylate. L-Proline + NAD+ <=> (S)-1-Pyrroline-5-carboxylate + NADH + H+ (R01248, EC 1.5.1.2). Catalysed by pyrroline-5-carboxylate reductase: J7S26_02255.
  L-Proline <=> (S)-1-Pyrroline-5-carboxylate. L-Proline + NADP+ <=> (S)-1-Pyrroline-5-carboxylate + NADPH + H+ (R01251, EC 1.5.1.2). Catalysed by pyrroline-5-carboxylate reductase: J7S26_02255.
  ATP + Glycerol <=> ADP + sn-Glycerol 3-phosphate (R00847, EC 2.7.1.30). Catalysed by glycerol kinase: glpK (J7S26_07210).
  1,2-Diacyl-sn-glycerol <=> Phosphatidate. ATP + 1,2-Diacyl-sn-glycerol <=> ADP + Phosphatidate (R02240, EC 2.7.1.107). Catalysed by diacylglycerol kinase (ATP): J7S26_03895.
  ADP <=> ATP. ATP + NDP <=> ADP + Nucleoside triphosphate (R00331, EC 2.7.4.6). Catalysed by nucleoside-diphosphate kinase: ndk (J7S26_03385).
  L-Glutamate 5-semialdehyde <=> L-Glutamyl 5-phosphate. L-Glutamate 5-semialdehyde + Orthophosphate + NADP+ <=> L-Glutamyl 5-phosphate + NADPH + H+ (R03313, EC 1.2.1.41). Catalysed by glutamate-5-semialdehyde dehydrogenase: J7S26_05265.
  N-Acetyl-L-glutamate 5-semialdehyde <=> N-Acetyl-L-glutamate 5-phosphate. N-Acetyl-L-glutamate 5-semialdehyde + Orthophosphate + NADP+ <=> N-Acetyl-L-glutamate 5-phosphate + NADPH + H+ (R03443, EC 1.2.1.38). Catalysed by N-acetyl-gamma-glutamyl-phosphate reductase: J7S26_00950.
  sn-Glycerol 3-phosphate <=> Glycerone phosphate. sn-Glycerol 3-phosphate + NAD+ <=> Glycerone phosphate + NADH + H+ (R00842, EC 1.1.1.94). Catalysed by glycerol-3-phosphate dehydrogenase (NAD(P)+): J7S26_02865.
  sn-Glycerol 3-phosphate <=> Glycerone phosphate. sn-Glycerol 3-phosphate + NADP+ <=> Glycerone phosphate + NADPH + H+ (R00844, EC 1.1.1.94). Catalysed by glycerol-3-phosphate dehydrogenase (NAD(P)+): J7S26_02865.
  D-Ribulose 5-phosphate <=> D-Xylulose 5-phosphate (R01529, EC 5.1.3.1). Catalysed by ribulose-phosphate 3-epimerase: rpe (J7S26_02875).
  2-Polyprenyl-6-methoxy-1,4-benzoquinone <=> 2-Polyprenyl-3-methyl-6-methoxy-1,4-benzoquinone. 2-Polyprenyl-6-methoxy-1,4-benzoquinone + S-Adenosyl-L-methionine <=> 2-Polyprenyl-3-methyl-6-methoxy-1,4-benzoquinone + S-Adenosyl-L-homocysteine (R08774). Catalysed by demethylmenaquinone methyltransferase / 2-methoxy-6-polyprenyl-1,4-benzoquinol methylase: J7S26_08070.
  D-Fructose 6-phosphate <=> D-Fructose 1,6-bisphosphate. ATP + D-Fructose 6-phosphate <=> ADP + D-Fructose 1,6-bisphosphate (R00756, EC 2.7.1.11). Catalysed by ATP-dependent phosphofructokinase / diphosphate-dependent phosphofructokinase: J7S26_06355.
  D-Fructose 1,6-bisphosphate <=> Glycerone phosphate + D-Glyceraldehyde 3-phosphate (R01068, EC 4.1.2.13). Catalysed by fructose-bisphosphate aldolase / 6-deoxy-5-ketofructose 1-phosphate synthase: J7S26_07675.
  D-Glyceraldehyde 3-phosphate <=> Glycerone phosphate (R01015, EC 5.3.1.1). Catalysed by triosephosphate isomerase (TIM): J7S26_02410.
  D-Glyceraldehyde 3-phosphate <=> 3-Phospho-D-glyceroyl phosphate. D-Glyceraldehyde 3-phosphate + Orthophosphate + NAD+ <=> 3-Phospho-D-glyceroyl phosphate + NADH + H+ (R01061, EC 1.2.1.12). Catalysed by glyceraldehyde 3-phosphate dehydrogenase (phosphorylating): gap (J7S26_02400).
  D-Glyceraldehyde 3-phosphate + D-Fructose 6-phosphate <=> D-Erythrose 4-phosphate + D-Xylulose 5-phosphate. D-Fructose 6-phosphate + D-Glyceraldehyde 3-phosphate <=> D-Erythrose 4-phosphate + D-Xylulose 5-phosphate (R01067, EC 2.2.1.1). Catalysed by transketolase: J7S26_05175, J7S26_05180.
  D-Glyceraldehyde 3-phosphate + Sedoheptulose 7-phosphate <=> D-Xylulose 5-phosphate + D-Ribose 5-phosphate. Sedoheptulose 7-phosphate + D-Glyceraldehyde 3-phosphate <=> D-Ribose 5-phosphate + D-Xylulose 5-phosphate (R01641, EC 2.2.1.1). Catalysed by transketolase: J7S26_05175, J7S26_05180.
  D-Ribose 5-phosphate <=> 5-Phospho-alpha-D-ribose 1-diphosphate. ATP + D-Ribose 5-phosphate <=> AMP + 5-Phospho-alpha-D-ribose 1-diphosphate (R01049, EC 2.7.6.1). Catalysed by ribose-phosphate pyrophosphokinase: J7S26_06730.
  D-Ribose 5-phosphate <=> D-Ribulose 5-phosphate (R01056, EC 5.3.1.6). Catalysed by ribose 5-phosphate isomerase B: rpiB (J7S26_01650).
  D-Glyceraldehyde 3-phosphate + Sedoheptulose 7-phosphate <=> D-Erythrose 4-phosphate + D-Fructose 6-phosphate. Sedoheptulose 7-phosphate + D-Glyceraldehyde 3-phosphate <=> D-Erythrose 4-phosphate + D-Fructose 6-phosphate (R08575, EC 2.2.1.2). Catalysed by transaldolase: J7S26_02100.
  D-Fructose 6-phosphate <=> D-Fructose 1,6-bisphosphate. D-Fructose 1,6-bisphosphate + H2O <=> D-Fructose 6-phosphate + Orthophosphate (R00762, EC 3.1.3.11). Catalysed by fructose-1,6-bisphosphatase III: J7S26_03260.
  D-Fructose 1,6-bisphosphate <=> 6-Deoxy-5-ketofructose 1-phosphate. Methylglyoxal + D-Fructose 1,6-bisphosphate <=> D-Glyceraldehyde 3-phosphate + 6-Deoxy-5-ketofructose 1-phosphate (R10049, EC 2.2.1.11). Catalysed by fructose-bisphosphate aldolase / 6-deoxy-5-ketofructose 1-phosphate synthase: J7S26_07675.
  D-Fructose 6-phosphate <=> D-Fructose 1,6-bisphosphate. Diphosphate + D-Fructose 6-phosphate <=> Orthophosphate + D-Fructose 1,6-bisphosphate (R00764, EC 2.7.1.90). Catalysed by ATP-dependent phosphofructokinase / diphosphate-dependent phosphofructokinase: J7S26_06355.
  L-2-Aminoadipate <=> 2-Oxoadipate. L-2-Aminoadipate + 2-Oxoglutarate <=> 2-Oxoadipate + L-Glutamate (R01939, EC 2.6.1.39). Catalysed by 2-aminoadipate transaminase: J7S26_08165.
  Indole <=> L-Tryptophan. L-Serine + Indole <=> L-Tryptophan + H2O (R00674, EC 4.2.1.20). Catalysed by tryptophan synthase alpha chain: J7S26_00845; tryptophan synthase beta chain: trpB; tryptophan synthase beta chain: J7S26_04815.
  L-Arginine <=> L-Citrulline. L-Arginine + H2O <=> L-Citrulline + Ammonia (R00552, EC 3.5.3.6). Catalysed by arginine deiminase: arcA (J7S26_05005), arcA (J7S26_06890).
  Isocitrate <=> Oxalosuccinate. Isocitrate + NADP+ <=> Oxalosuccinate + NADPH + H+ (R01899, EC 1.1.1.42). Catalysed by isocitrate dehydrogenase: J7S26_04490.
  Oxalosuccinate <=> 2-Oxoglutarate. Oxalosuccinate <=> 2-Oxoglutarate + CO2 (R00268, EC 1.1.1.42). Catalysed by isocitrate dehydrogenase: J7S26_04490.
  (S)-Malate <=> Fumarate. (S)-Malate <=> Fumarate + H2O (R01082, EC 4.2.1.2). Catalysed by fumarate hydratase subunit alpha: J7S26_05565; fumarate hydratase subunit beta: J7S26_05560.
  Starch <=> D-Glucose 1-phosphate. Starch + Orthophosphate <=> Amylose + D-Glucose 1-phosphate (R02111, EC 2.4.1.1). Catalysed by glycogen phosphorylase: J7S26_07280.
  Aminofructose 6-phosphate <=> Iminoerythrose 4-phosphate. Aminofructose 6-phosphate + D-Ribose 5-phosphate <=> Iminoerythrose 4-phosphate + Sedoheptulose 7-phosphate (R06590, EC 2.2.1.1). Catalysed by transketolase: J7S26_05175, J7S26_05180.
  AMP <=> ADP. ATP + AMP <=> 2 ADP (R00127, EC 2.7.4.3). Catalysed by adenylate kinase: J7S26_05735.
  IMP <=> 1-(5'-Phosphoribosyl)-5-formamido-4-imidazolecarboxamide. IMP + H2O <=> 1-(5'-Phosphoribosyl)-5-formamido-4-imidazolecarboxamide (R01127, EC 3.5.4.10). Catalysed by phosphoribosylaminoimidazolecarboxamide formyltransferase / IMP cyclohydrolase: purH (J7S26_02510).
  IMP <=> Xanthosine 5'-phosphate. IMP + NAD+ + H2O <=> Xanthosine 5'-phosphate + NADH + H+ (R01130, EC 1.1.1.205). Catalysed by IMP dehydrogenase: J7S26_06165.
  Xanthosine 5'-phosphate <=> Xanthine. Xanthosine 5'-phosphate + Diphosphate <=> Xanthine + 5-Phospho-alpha-D-ribose 1-diphosphate (R02142, EC 2.4.2.22, 2.4.2.8). Catalysed by hypoxanthine phosphoribosyltransferase: hpt (J7S26_06660); xanthine phosphoribosyltransferase: J7S26_00460.
  L-Asparagine <=> L-Aspartate. ATP + L-Aspartate + L-Glutamine + H2O <=> AMP + Diphosphate + L-Asparagine + L-Glutamate (R00578, EC 6.3.5.4). Catalysed by asparagine synthase (glutamine-hydrolysing): asnB (J7S26_05585).
  5-Phosphoribosylamine <=> 5-Phospho-alpha-D-ribose 1-diphosphate. 5-Phosphoribosylamine + Diphosphate + L-Glutamate <=> L-Glutamine + 5-Phospho-alpha-D-ribose 1-diphosphate + H2O (R01072, EC 2.4.2.14). Catalysed by amidophosphoribosyltransferase: J7S26_04575.
  L-Leucine <=> 4-Methyl-2-oxopentanoate. L-Leucine + 2-Oxoglutarate <=> 4-Methyl-2-oxopentanoate + L-Glutamate (R01090, EC 2.6.1.42). Catalysed by branched-chain amino acid aminotransferase: J7S26_05345.
  N-Acetylornithine <=> N-Acetyl-L-glutamate 5-semialdehyde. N-Acetylornithine + 2-Oxoglutarate <=> N-Acetyl-L-glutamate 5-semialdehyde + L-Glutamate (R02283, EC 2.6.1.11). Catalysed by acetylornithine/N-succinyldiaminopimelate aminotransferase: J7S26_00965.
  5-Phosphoribosylamine <=> 5'-Phosphoribosylglycinamide. ATP + 5-Phosphoribosylamine + Glycine <=> ADP + Orthophosphate + 5'-Phosphoribosylglycinamide (R04144, EC 6.3.4.13). Catalysed by phosphoribosylamine---glycine ligase: purD (J7S26_08435).
  5'-Phosphoribosylglycinamide <=> 5'-Phosphoribosyl-N-formylglycinamide. 10-Formyltetrahydrofolate + 5'-Phosphoribosylglycinamide <=> Tetrahydrofolate + 5'-Phosphoribosyl-N-formylglycinamide (R04325, EC 2.1.2.2). Catalysed by phosphoribosylglycinamide formyltransferase 1: J7S26_02500.
  5'-Phosphoribosyl-N-formylglycinamide <=> 2-(Formamido)-N1-(5'-phosphoribosyl)acetamidine. ATP + 5'-Phosphoribosyl-N-formylglycinamide + L-Glutamine + H2O <=> ADP + Orthophosphate + 2-(Formamido)-N1-(5'-phosphoribosyl)acetamidine + L-Glutamate (R04463, EC 6.3.5.3). Catalysed by phosphoribosylformylglycinamidine synthase: J7S26_06600.
  2-(Formamido)-N1-(5'-phosphoribosyl)acetamidine <=> Aminoimidazole ribotide. ATP + 2-(Formamido)-N1-(5'-phosphoribosyl)acetamidine <=> ADP + Orthophosphate + Aminoimidazole ribotide (R04208, EC 6.3.3.1). Catalysed by phosphoribosylformylglycinamidine cyclo-ligase: J7S26_01910.
  5-Carboxyamino-1-(5-phospho-D-ribosyl)imidazole <=> 1-(5-Phospho-D-ribosyl)-5-amino-4-imidazolecarboxylate (R07405, EC 5.4.99.18). Catalysed by 5-(carboxyamino)imidazole ribonucleotide mutase: purE (J7S26_07860).
  1-(5-Phospho-D-ribosyl)-5-amino-4-imidazolecarboxylate <=> 1-(5'-Phosphoribosyl)-5-amino-4-(N-succinocarboxamide)-imidazole. ATP + 1-(5-Phospho-D-ribosyl)-5-amino-4-imidazolecarboxylate + L-Aspartate <=> ADP + Orthophosphate + 1-(5'-Phosphoribosyl)-5-amino-4-(N-succinocarboxamide)-imidazole (R04591, EC 6.3.2.6). Catalysed by phosphoribosylaminoimidazole-succinocarboxamide synthase: J7S26_06610.
  1-(5'-Phosphoribosyl)-5-amino-4-(N-succinocarboxamide)-imidazole <=> 1-(5'-Phosphoribosyl)-5-amino-4-imidazolecarboxamide. 1-(5'-Phosphoribosyl)-5-amino-4-(N-succinocarboxamide)-imidazole <=> Fumarate + 1-(5'-Phosphoribosyl)-5-amino-4-imidazolecarboxamide (R04559, EC 4.3.2.2). Catalysed by adenylosuccinate lyase: J7S26_06360.
  1-(5'-Phosphoribosyl)-5-amino-4-imidazolecarboxamide <=> 1-(5'-Phosphoribosyl)-5-formamido-4-imidazolecarboxamide. 10-Formyltetrahydrofolate + 1-(5'-Phosphoribosyl)-5-amino-4-imidazolecarboxamide <=> Tetrahydrofolate + 1-(5'-Phosphoribosyl)-5-formamido-4-imidazolecarboxamide (R04560, EC 2.1.2.3). Catalysed by phosphoribosylaminoimidazolecarboxamide formyltransferase / IMP cyclohydrolase: purH.
  2-Octaprenyl-6-methoxy-1,4-benzoquinone <=> 2-Octaprenyl-3-methyl-6-methoxy-1,4-benzoquinone. 2-Octaprenyl-6-methoxy-1,4-benzoquinone + S-Adenosyl-L-methionine <=> 2-Octaprenyl-3-methyl-6-methoxy-1,4-benzoquinone + S-Adenosyl-L-homocysteine (R04990). Catalysed by demethylmenaquinone methyltransferase / 2-methoxy-6-polyprenyl-1,4-benzoquinol methylase: J7S26_08070.
  UDP-glucose <=> D-Glucose 1-phosphate. UTP + D-Glucose 1-phosphate <=> Diphosphate + UDP-glucose (R00289, EC 2.7.7.9). Catalysed by UTP--glucose-1-phosphate uridylyltransferase: J7S26_06415.

[Other genes on the map]
  J7S26_04600: pyruvate, phosphate dikinase [K01006; EC 2.7.9.1]
  plsX (J7S26_03540): phosphate acyltransferase PlsX [K03621; EC 2.3.1.274]

[Modules complete in this genome]
  Lysine biosynthesis, DAP aminotransferase pathway, aspartate => lysine (M00527)
  Valine/isoleucine biosynthesis, pyruvate => valine / 2-oxobutanoate => isoleucine (M00019)
  Cysteine biosynthesis, serine => cysteine (M00021)
  Leucine biosynthesis, 2-oxoisovalerate => 2-oxoisocaproate (M00432)

[Related pathways]
  Glycolysis / Gluconeogenesis; Citrate cycle (TCA cycle); Pentose phosphate pathway; Ubiquinone and other terpenoid-quinone biosynthesis; Arginine biosynthesis; Purine metabolism; Alanine, aspartate and glutamate metabolism; Glycine, serine and threonine metabolism; Monobactam biosynthesis; Cysteine and methionine metabolism; Valine, leucine and isoleucine degradation; Valine, leucine and isoleucine biosynthesis; Lysine biosynthesis; Carbapenem biosynthesis; Histidine metabolism; Phenylalanine, tyrosine and tryptophan biosynthesis; Starch and sucrose metabolism; Glycerophospholipid metabolism; Glyoxylate and dicarboxylate metabolism; Butanoate metabolism; Pantothenate and CoA biosynthesis; Terpenoid backbone biosynthesis
